One subsystem of Gut microbiome atlas model msp_0469c, a genome-scale metabolic model of Bifidobacterium scardovii (metagenomic species pangenome msp_0469c): 3 reactions.
The model file names no subsystems; reactions are grouped by the subsystem or pathway that their identifiers have in BiGG, VMH, KEGG or MetaCyc, so a group may be only a fragment of its pathway.

1. L-Glutamate racemase, EC 5.1.1.3
   L-Glutamate ⇌ D-Glutamate  (cytosol)

2. UDP-N-acetylmuramoyl-L-alanine:D-glutamate ligase(ADP-forming), EC 6.3.2.9
   ATP + D-Glutamate + UDP-N-acetylmuramoyl-L-alanine → ADP + Phosphate + H+ + UDP-N-acetylmuramoyl-L-alanyl-D-glutamate  (cytosol)

3. UDP-N-acetylmuramate:L-alanine ligase (ADP-forming), EC 6.3.2.8
   ATP + L-Alanine + UDP-MurNAc → ADP + Phosphate + H+ + UDP-N-acetylmuramoyl-L-alanine  (cytosol)

Subsystem: D-Glutamine and D-glutamate metabolism